# Metabolic pathways - Francisella salimarina (part 5 of 6)
KEGG pathway fsr01100
Organism: Francisella salimarina (Prokaryotes > Bacteria > other Gammaproteobacteria > Francisella)
Genes are placed on KEGG's reference pathway by orthology. The organism may not use every step.

[Further reactions]
- Ubiquinone + NADH + H+ => Ubiquinol + NAD+. Ubiquinone + NADH + H+ + 4 H+ <=> Ubiquinol + NAD+ + 4 H+ (R11945, EC 7.1.1.2). Catalysed by NADH-quinone oxidoreductase subunit A: ndhC (KQR59_08815); NADH-quinone oxidoreductase subunit E: KQR59_08795; NADH-quinone oxidoreductase subunit F: nuoF (KQR59_08790); NADH-quinone oxidoreductase subunit G: nuoG (KQR59_08785); NADH-quinone oxidoreductase subunit H: nuoH (KQR59_08780); NADH-quinone oxidoreductase subunit I: nuoI (KQR59_08775); NADH-quinone oxidoreductase subunit J: KQR59_08770; NADH-quinone oxidoreductase subunit K: nuoK (KQR59_08765); NADH-quinone oxidoreductase subunit L: nuoL (KQR59_08760); NADH-quinone oxidoreductase subunit M: KQR59_08755; NADH-quinone oxidoreductase subunit N: KQR59_08750.
- D-Ribose 5-phosphate <=> 5-Phospho-alpha-D-ribose 1-diphosphate. ATP + D-Ribose 5-phosphate <=> AMP + 5-Phospho-alpha-D-ribose 1-diphosphate (R01049, EC 2.7.6.1). Catalysed by ribose-phosphate pyrophosphokinase: KQR59_03885.
- D-Ribose 5-phosphate + D-Glyceraldehyde 3-phosphate + L-Glutamine <=> Pyridoxal phosphate. D-Ribose 5-phosphate + D-Glyceraldehyde 3-phosphate + L-Glutamine <=> Pyridoxal phosphate + L-Glutamate + 3 H2O + Orthophosphate (R10089, EC 4.3.3.6). Catalysed by pyridoxal 5'-phosphate synthase pdxS subunit: pdxS (KQR59_02940); pyridoxal 5'-phosphate synthase pdxT subunit: pdxT (KQR59_02945).
- 2-Oxoadipate <=> Glutaryl-CoA. 2-Oxoadipate + CoA + NAD+ <=> Glutaryl-CoA + CO2 + NADH + H+ (R01933, EC 1.2.1.-). Catalysed by dihydrolipoyl dehydrogenase: lpdA; 2-oxoglutarate dehydrogenase E2 component (dihydrolipoamide succinyltransferase): odhB.
- Cadaverine <=> N-Hydroxycadaverine. Cadaverine + FADH2 + Oxygen <=> N-Hydroxycadaverine + FAD + H2O (R13598, EC 1.14.13.-). Catalysed by putrescine/cadaverine/1,3-diaminopropane N-hydroxylase: KQR59_08845.
- Malonyl-[acyl-carrier protein] + Hexadecanoyl-[acp] <=> 3-Oxostearoyl-[acp]. Hexadecanoyl-[acp] + Malonyl-[acyl-carrier protein] <=> 3-Oxostearoyl-[acp] + Acyl-carrier protein + CO2 (R07762, EC 2.3.1.179, 2.3.1.41). Catalysed by 3-oxoacyl-[acyl-carrier-protein] synthase I: KQR59_08055; 3-oxoacyl-[acyl-carrier-protein] synthase II: fabF, KQR59_08040.
- 3-Oxostearoyl-[acp] <=> (3R)-3-Hydroxyoctadecanoyl-[acyl-carrier protein]. 3-Oxostearoyl-[acp] + NADPH + H+ <=> (3R)-3-Hydroxyoctadecanoyl-[acyl-carrier protein] + NADP+ (R07763, EC 1.1.1.100). Catalysed by 3-oxoacyl-[acyl-carrier protein] reductase: fabG.
- (3R)-3-Hydroxyoctadecanoyl-[acyl-carrier protein] <=> (2E)-Octadecenoyl-[acp]. (3R)-3-Hydroxyoctadecanoyl-[acyl-carrier protein] <=> (2E)-Octadecenoyl-[acp] + H2O (R07764, EC 2.3.1.-, 4.2.1.-). Catalysed by 3-hydroxyacyl-[acyl-carrier-protein] dehydratase: fabZ, KQR59_08090.
- (2E)-Octadecenoyl-[acp] <=> Octadecanoyl-[acyl-carrier protein]. (2E)-Octadecenoyl-[acp] + NADH + H+ <=> Octadecanoyl-[acyl-carrier protein] + NAD+ (R07765, EC 1.3.1.9). Catalysed by enoyl-[acyl-carrier protein] reductase I: KQR59_06285.
- Octanoic acid <=> [Lipoyl-carrier protein E2]-N6-octanoyl-L-lysine. ATP + Octanoic acid + Lipoyl-carrier protein E2 <=> [Lipoyl-carrier protein E2]-N6-octanoyl-L-lysine + AMP + Diphosphate (R12429, EC 6.3.1.20). Catalysed by lipoate---protein ligase: KQR59_03960.
- Retinol <=> Retinal. Retinol + NAD+ <=> Retinal + NADH + H+ (R02124, EC 1.1.1.1). Catalysed by S-(hydroxymethyl)glutathione dehydrogenase / alcohol dehydrogenase: KQR59_01985.
- CoA <=> Acyl-carrier protein. CoA + Apo-[acyl-carrier protein] <=> Adenosine 3',5'-bisphosphate + Acyl-carrier protein (R01625, EC 2.7.8.-). Catalysed by 4'-phosphopantetheinyl transferase: KQR59_08950.
- 3-Oxopropanoate <=> beta-Alanine. beta-Alanine + 2-Oxoglutarate <=> 3-Oxopropanoate + L-Glutamate (R00908, EC 2.6.1.55). Catalysed by taurine---2-oxoglutarate transaminase: KQR59_03275.
- Propanoyl-CoA <=> Propanoyl phosphate. Propanoyl-CoA + Orthophosphate <=> Propanoyl phosphate + CoA (R00921, EC 2.3.1.8). Catalysed by phosphate acetyltransferase: pta.
- Propanoyl-CoA <=> 2-Methylacetoacetyl-CoA. Propanoyl-CoA + Acetyl-CoA <=> CoA + 2-Methylacetoacetyl-CoA (R00927, EC 2.3.1.16). Catalysed by acetyl-CoA acyltransferase: KQR59_07510.
- L-Glutamate <=> L-Glutamine. L-Glutamine + H2O <=> L-Glutamate + Ammonia (R00256, EC 3.5.1.2, 6.3.5.5). Catalysed by glutaminase: glsA (KQR59_00820); carbamoyl-phosphate synthase large subunit: carB; carbamoyl-phosphate synthase small subunit: carA.
- 2-Oxoglutaramate <=> 2-Oxoglutarate. 2-Oxoglutaramate + H2O <=> 2-Oxoglutarate + Ammonia (R00269, EC 3.5.1.3). Catalysed by omega-amidase: KQR59_07100.
- L-Glutamate <=> D-Glutamate (R00260, EC 5.1.1.3). Catalysed by glutamate racemase: murI (KQR59_05985).
- L-Glutamate <=> (S)-1-Pyrroline-5-carboxylate. (S)-1-Pyrroline-5-carboxylate + NAD+ + 2 H2O <=> L-Glutamate + NADH + H+ (R00707, EC 1.2.1.88). Catalysed by RHH-type transcriptional regulator, proline utilization regulon repressor / proline dehydrogenase / delta 1-pyrroline-5-carboxylate dehydrogenase: putA.
- (4R)-4-Hydroxy-2-oxoglutarate <=> L-erythro-4-Hydroxyglutamate. L-erythro-4-Hydroxyglutamate + 2-Oxoglutarate <=> (4R)-4-Hydroxy-2-oxoglutarate + L-Glutamate (R05052, EC 2.6.1.1). Catalysed by aspartate aminotransferase: KQR59_01990, KQR59_05645, KQR59_09095.
- L-erythro-4-Hydroxyglutamate <=> L-1-Pyrroline-3-hydroxy-5-carboxylate. L-1-Pyrroline-3-hydroxy-5-carboxylate + NAD+ + 2 H2O <=> L-erythro-4-Hydroxyglutamate + NADH + H+ (R04444, EC 1.2.1.88). Catalysed by RHH-type transcriptional regulator, proline utilization regulon repressor / proline dehydrogenase / delta 1-pyrroline-5-carboxylate dehydrogenase: putA.
- L-erythro-4-Hydroxyglutamate <=> L-1-Pyrroline-3-hydroxy-5-carboxylate. L-1-Pyrroline-3-hydroxy-5-carboxylate + NADP+ + 2 H2O <=> L-erythro-4-Hydroxyglutamate + NADPH + H+ (R04445, EC 1.2.1.88). Catalysed by RHH-type transcriptional regulator, proline utilization regulon repressor / proline dehydrogenase / delta 1-pyrroline-5-carboxylate dehydrogenase: putA.
- L-erythro-4-Hydroxyglutamate <=> L-4-Hydroxyglutamate semialdehyde. L-erythro-4-Hydroxyglutamate + NADH + H+ <=> L-4-Hydroxyglutamate semialdehyde + NAD+ + H2O (R05051, EC 1.2.1.88). Catalysed by RHH-type transcriptional regulator, proline utilization regulon repressor / proline dehydrogenase / delta 1-pyrroline-5-carboxylate dehydrogenase: putA.
- Pyridoxine <=> Pyridoxine phosphate. ATP + Pyridoxine <=> ADP + Pyridoxine phosphate (R01909, EC 2.7.1.35). Catalysed by pyridoxine kinase: pdxY (KQR59_00940).
- Glycine <=> L-2-Amino-3-oxobutanoic acid. Acetyl-CoA + Glycine <=> CoA + L-2-Amino-3-oxobutanoic acid (R00371, EC 2.3.1.29). Catalysed by glycine C-acetyltransferase: KQR59_03065.
- L-Threonine <=> L-2-Amino-3-oxobutanoic acid. L-Threonine + NAD+ <=> L-2-Amino-3-oxobutanoic acid + NADH + H+ (R01465, EC 1.1.1.103). Catalysed by threonine 3-dehydrogenase: tdh (KQR59_03060).
- L-Aspartate <=> N-Acetyl-L-aspartate. N-Acetyl-L-aspartate + H2O <=> Acetate + L-Aspartate (R00488, EC 3.5.1.15). Catalysed by aspartoacylase: KQR59_09170.
- Acetate <=> Acetyl adenylate. ATP + Acetate <=> Diphosphate + Acetyl adenylate (R00316, EC 6.2.1.1). Catalysed by acetyl-CoA synthetase: acs.
- Acetyl adenylate <=> Acetyl-CoA. Acetyl adenylate + CoA <=> AMP + Acetyl-CoA (R00236, EC 6.2.1.1). Catalysed by acetyl-CoA synthetase: acs.
- Pyruvate <=> Acetyl-CoA. Pyruvate + CoA + NAD+ <=> Acetyl-CoA + CO2 + NADH + H+ (R00209, EC 1.2.1.104). Catalysed by pyruvate dehydrogenase E1 component: aceE (KQR59_07755); dihydrolipoyl dehydrogenase: lpdA; pyruvate dehydrogenase E2 component (dihydrolipoyllysine-residue acetyltransferase): aceF (KQR59_07750).
- Pyruvate <=> (R)-Lactate. (R)-Lactate + Acceptor <=> Pyruvate + Reduced acceptor (R00297, EC 1.1.99.6). Catalysed by D-lactate dehydrogenase: KQR59_05620.
- Pyruvate <=> L-Cysteine. L-Cysteine + H2O <=> Hydrogen sulfide + Pyruvate + Ammonia (R00782, EC 4.4.1.1). Catalysed by cystathionine gamma-lyase: KQR59_00595.
- L-Cystine <=> Thiocysteine. L-Cystine + H2O <=> Pyruvate + Ammonia + Thiocysteine (R02408, EC 4.4.1.1). Catalysed by cystathionine gamma-lyase: KQR59_00595.
- L-Cysteate <=> 3-Sulfopyruvate. L-Cysteate + 2-Oxoglutarate <=> 3-Sulfopyruvate + L-Glutamate (R02433, EC 2.6.1.1). Catalysed by aspartate aminotransferase: KQR59_01990, KQR59_05645, KQR59_09095.
- D-Alanine <=> D-Alanyl-D-alanine. ATP + 2 D-Alanine <=> ADP + Orthophosphate + D-Alanyl-D-alanine (R01150, EC 6.3.2.4). Catalysed by D-alanine-D-alanine ligase: KQR59_00765.
- 3-Sulfinylpyruvate <=> 3-Sulfino-L-alanine. 3-Sulfino-L-alanine + 2-Oxoglutarate <=> 3-Sulfinylpyruvate + L-Glutamate (R02619, EC 2.6.1.1). Catalysed by aspartate aminotransferase: KQR59_01990, KQR59_05645, KQR59_09095.
- 3-Sulfino-L-alanine <=> Sulfur dioxide. 3-Sulfino-L-alanine <=> L-Alanine + Sulfur dioxide (R00863, EC 4.1.1.12). Catalysed by aspartate 4-decarboxylase: KQR59_01715.
- L-Cysteine + [Enzyme]-cysteine <=> [Enzyme]-S-sulfanylcysteine. [Enzyme]-cysteine + L-Cysteine <=> [Enzyme]-S-sulfanylcysteine + L-Alanine (R07460, EC 2.8.1.7). Catalysed by cysteine desulfurase: KQR59_06410.
- 3-Sulfino-L-alanine <=> Hypotaurine. 3-Sulfino-L-alanine <=> Hypotaurine + CO2 (R02466, EC 4.1.1.15). Catalysed by glutamate decarboxylase: KQR59_08945.
- Taurine <=> L-Cysteate. L-Cysteate <=> Taurine + CO2 (R01682, EC 4.1.1.15). Catalysed by glutamate decarboxylase: KQR59_08945.
- Taurine <=> Sulfoacetaldehyde. Taurine + 2-Oxoglutarate <=> Sulfoacetaldehyde + L-Glutamate (R01684, EC 2.6.1.55). Catalysed by taurine---2-oxoglutarate transaminase: KQR59_03275.
- Mercaptopyruvate <=> L-Cysteine. L-Cysteine + 2-Oxoglutarate <=> Mercaptopyruvate + Glutamate (R00896, EC 2.6.1.1). Catalysed by aspartate aminotransferase: KQR59_01990, KQR59_05645, KQR59_09095.
- Phosphoenolpyruvate <=> Pyruvate. Nucleoside triphosphate + Pyruvate <=> NDP + Phosphoenolpyruvate (R02320, EC 2.7.1.40). Catalysed by pyruvate kinase: pyk.
- Oxaloacetate <=> L-Aspartate. L-Aspartate + H2O + Oxygen <=> Oxaloacetate + Ammonia + Hydrogen peroxide (R00357, EC 1.4.3.16). Catalysed by L-aspartate oxidase: nadB.
- 2-Oxoglutarate <=> Succinyl-CoA. 2-Oxoglutarate + CoA + NAD+ <=> Succinyl-CoA + CO2 + NADH + H+ (R08549, EC 1.2.1.105). Catalysed by 2-oxoglutarate dehydrogenase E1 component: KQR59_08585; dihydrolipoyl dehydrogenase: lpdA; 2-oxoglutarate dehydrogenase E2 component (dihydrolipoamide succinyltransferase): odhB.
- D-Glutamate <=> D-Glutamine. D-Glutamine + H2O <=> D-Glutamate + Ammonia (R01579, EC 3.5.1.2). Catalysed by glutaminase: glsA.
- (S)-Methylmalonate semialdehyde <=> Propanoyl-CoA. (S)-Methylmalonate semialdehyde + CoA + NAD+ <=> Propanoyl-CoA + CO2 + NADH + H+ (R00935, EC 1.2.1.27). Catalysed by malonate-semialdehyde dehydrogenase (acetylating) / methylmalonate-semialdehyde dehydrogenase: mmsA.
- L-Phenylalanine <=> 2-Phenylacetamide. L-Phenylalanine + Oxygen <=> 2-Phenylacetamide + CO2 (R00698, EC 1.11.1.21). Catalysed by catalase-peroxidase: katG (KQR59_03110).
- 4-Coumaryl alcohol <=> p-Hydroxyphenyl lignin (R04007, EC 1.11.1.21). Catalysed by catalase-peroxidase: katG.
- Coniferyl alcohol <=> Guaiacyl lignin (R02596, EC 1.11.1.21). Catalysed by catalase-peroxidase: katG.
- Sinapyl alcohol <=> Syringyl lignin (R03919, EC 1.11.1.21). Catalysed by catalase-peroxidase: katG.
- Itaconate <=> Itaconyl-CoA. ATP + Itaconate + CoA <=> ADP + Orthophosphate + Itaconyl-CoA (R02404, EC 6.2.1.5). Catalysed by succinyl-CoA synthetase alpha subunit: sucD; succinyl-CoA synthetase beta subunit: sucC.
- GTP <=> Guanosine 3'-diphosphate 5'-triphosphate. ATP + GTP <=> AMP + Guanosine 3'-diphosphate 5'-triphosphate (R00429, EC 2.7.6.5). Catalysed by GTP pyrophosphokinase: KQR59_07870; GTP diphosphokinase / guanosine-3',5'-bis(diphosphate) 3'-diphosphatase: KQR59_06110.
- Guanosine 3'-diphosphate 5'-triphosphate <=> Guanosine 3',5'-bis(diphosphate). Guanosine 3'-diphosphate 5'-triphosphate + H2O <=> Guanosine 3',5'-bis(diphosphate) + Orthophosphate (R03409, EC 3.6.1.11, 3.6.1.40). Catalysed by exopolyphosphatase / guanosine-5'-triphosphate,3'-diphosphate pyrophosphatase: KQR59_07255.
- Guanosine 3',5'-bis(diphosphate) <=> GDP. Guanosine 3',5'-bis(diphosphate) + H2O <=> GDP + Diphosphate (R00336, EC 3.1.7.2). Catalysed by GTP diphosphokinase / guanosine-3',5'-bis(diphosphate) 3'-diphosphatase: KQR59_06110.
- GDP <=> GTP. GTP + Pyruvate <=> GDP + Phosphoenolpyruvate (R00430, EC 2.7.1.40). Catalysed by pyruvate kinase: pyk.
- Guanine <=> GMP. GMP + Diphosphate <=> Guanine + 5-Phospho-alpha-D-ribose 1-diphosphate (R01229, EC 2.4.2.8). Catalysed by hypoxanthine phosphoribosyltransferase: hpt (KQR59_00855).
- Xanthine <=> Xanthosine 5'-phosphate. Xanthosine 5'-phosphate + Diphosphate <=> Xanthine + 5-Phospho-alpha-D-ribose 1-diphosphate (R02142, EC 2.4.2.8). Catalysed by hypoxanthine phosphoribosyltransferase: hpt.
- Xanthosine 5'-phosphate <=> Xanthosine. Xanthosine 5'-phosphate + H2O <=> Xanthosine + Orthophosphate (R02719, EC 3.1.3.5). Catalysed by 5'-nucleotidase: KQR59_03450.
- Xanthosine <=> Xanthine. Xanthosine + Orthophosphate <=> Xanthine + alpha-D-Ribose 1-phosphate (R02297, EC 2.4.2.1). Catalysed by purine-nucleoside phosphorylase: deoD.
- dGTP <=> dGMP. dGTP + H2O <=> dGMP + Diphosphate (R01855, EC 3.6.1.-). Catalysed by XTP/dITP diphosphohydrolase: rdgB (KQR59_07655).
- dGTP <=> Deoxyguanosine. dGTP + H2O <=> Deoxyguanosine + Triphosphate (R01856, EC 3.1.5.1). Catalysed by dGTPase: dgt (KQR59_03105).
- Deoxyguanosine <=> dGMP. dGMP + H2O <=> Deoxyguanosine + Orthophosphate (R01968, EC 3.1.3.5). Catalysed by 5'-nucleotidase: KQR59_03450.
- Deoxyguanosine <=> Guanine. Deoxyguanosine + Orthophosphate <=> Guanine + 2-Deoxy-D-ribose 1-phosphate (R01969, EC 2.4.2.1). Catalysed by purine-nucleoside phosphorylase: deoD.
- Dihydrofolate <=> Folate. Dihydrofolate + NAD+ <=> Folate + NADH + H+ (R02235, EC 1.5.1.3). Catalysed by dihydrofolate reductase: KQR59_01075.
- Folate <=> Tetrahydrofolate. Tetrahydrofolate + 2 NAD+ <=> Folate + 2 NADH + 2 H+ (R00937, EC 1.5.1.3). Catalysed by dihydrofolate reductase: KQR59_01075.
- Tetrahydrofolate <=> 10-Formyltetrahydrofolate. 10-Formyltetrahydrofolate + H2O <=> Formate + Tetrahydrofolate (R00944, EC 3.5.1.10). Catalysed by formyltetrahydrofolate deformylase: purU (KQR59_03080).
- Folinic acid <=> 5,10-Methenyltetrahydrofolate. ATP + Folinic acid + H+ <=> ADP + Orthophosphate + 5,10-Methenyltetrahydrofolate (R02301, EC 6.3.3.2). Catalysed by 5-formyltetrahydrofolate cyclo-ligase: KQR59_06380.
- Tetrahydrofolate <=> 10-Formyltetrahydrofolate. L-Methionyl-tRNA + 10-Formyltetrahydrofolate <=> Tetrahydrofolate + N-Formylmethionyl-tRNA (R03940, EC 2.1.2.9). Catalysed by methionyl-tRNA formyltransferase: fmt (KQR59_05190).
- Tetrahydrofolate <=> 5,10-Methenyltetrahydrofolate. 5'-Phosphoribosylglycinamide + 5,10-Methenyltetrahydrofolate + H2O <=> 5'-Phosphoribosyl-N-formylglycinamide + Tetrahydrofolate (R04326, EC 2.1.2.2). Catalysed by phosphoribosylglycinamide formyltransferase 1: purN.
- Folate <=> Tetrahydrofolate. Tetrahydrofolate + 2 NADP+ <=> Folate + 2 NADPH + 2 H+ (R00940, EC 1.5.1.3). Catalysed by dihydrofolate reductase: KQR59_01075.
- Dihydrofolate <=> Folate. Dihydrofolate + NADP+ <=> Folate + NADPH + H+ (R02236, EC 1.5.1.3). Catalysed by dihydrofolate reductase: KQR59_01075.
- L-Methionine <=> Methanethiol. O-Acetyl-L-homoserine + Methanethiol <=> L-Methionine + Acetate (R00651, EC 2.5.1.49). Catalysed by O-acetylhomoserine (thiol)-lyase: KQR59_02500.
- P1,P4-Bis(5'-adenosyl)tetraphosphate <=> ADP. P1,P4-Bis(5'-adenosyl)tetraphosphate + H2O <=> 2 ADP (R00125, EC 3.6.1.41). Catalysed by bis(5'-nucleosyl)-tetraphosphatase (symmetrical): KQR59_02740.
- Adenosine <=> Adenine. Adenosine + Orthophosphate <=> Adenine + alpha-D-Ribose 1-phosphate (R01561, EC 2.4.2.1). Catalysed by purine-nucleoside phosphorylase: deoD; purine-nucleoside/S-methyl-5'-thioadenosine phosphorylase / adenosine deaminase: pgeF.
- AMP <=> Adenine. AMP + Diphosphate <=> Adenine + 5-Phospho-alpha-D-ribose 1-diphosphate (R00190, EC 2.4.2.7). Catalysed by adenine phosphoribosyltransferase: KQR59_08575.
- dATP <=> dADP. dATP + Pyruvate <=> dADP + Phosphoenolpyruvate (R01138, EC 2.7.1.40). Catalysed by pyruvate kinase: pyk.
- dADP <=> dAMP. ATP + dAMP <=> ADP + dADP (R01547, EC 2.7.4.3). Catalysed by adenylate kinase: adk.
- dAMP <=> Deoxyadenosine. dAMP + H2O <=> Deoxyadenosine + Orthophosphate (R02088, EC 3.1.3.5). Catalysed by 5'-nucleotidase: KQR59_03450.
- Deoxyadenosine <=> Adenine. Deoxyadenosine + Orthophosphate <=> Adenine + 2-Deoxy-D-ribose 1-phosphate (R02557, EC 2.4.2.1). Catalysed by purine-nucleoside phosphorylase: deoD.
- 1-(5'-Phosphoribosyl)-5-amino-4-imidazolecarboxamide <=> 5-Amino-4-imidazolecarboxyamide. 1-(5'-Phosphoribosyl)-5-amino-4-imidazolecarboxamide + Diphosphate <=> 5-Amino-4-imidazolecarboxyamide + 5-Phospho-alpha-D-ribose 1-diphosphate (R04378, EC 2.4.2.7). Catalysed by adenine phosphoribosyltransferase: KQR59_08575.
- Hypoxanthine <=> Deoxyinosine. Deoxyinosine + Orthophosphate <=> Hypoxanthine + 2-Deoxy-D-ribose 1-phosphate (R02748, EC 2.4.2.1). Catalysed by purine-nucleoside phosphorylase: deoD.
- IMP <=> Hypoxanthine. IMP + Diphosphate <=> Hypoxanthine + 5-Phospho-alpha-D-ribose 1-diphosphate (R01132, EC 2.4.2.8). Catalysed by hypoxanthine phosphoribosyltransferase: hpt.
- Dimethylallyl diphosphate <=> tRNA containing 6-isopentenyladenosine. Dimethylallyl diphosphate + tRNA adenine <=> Diphosphate + tRNA containing 6-isopentenyladenosine (R01122, EC 2.5.1.75). Catalysed by tRNA dimethylallyltransferase: miaA (KQR59_03695).
- D-Fructose <=> D-Fructose 6-phosphate. ATP + D-Fructose <=> ADP + D-Fructose 6-phosphate (R00760, EC 2.7.1.4). Catalysed by fructokinase: KQR59_03205.
- D-Fructose 1-phosphate <=> Glycerone phosphate. D-Fructose 1-phosphate <=> Glycerone phosphate + D-Glyceraldehyde (R02568, EC 4.1.2.13). Catalysed by fructose-bisphosphate aldolase, class II: fba.
- alpha-D-Glucose <=> beta-D-Glucose (R01602, EC 5.1.3.3). Catalysed by aldose 1-epimerase: KQR59_05540.
- beta-D-Glucose <=> beta-D-Glucose 6-phosphate. ATP + beta-D-Glucose <=> ADP + beta-D-Glucose 6-phosphate (R01600, EC 2.7.1.2). Catalysed by glucokinase: glk; glucokinase: KQR59_03020, KQR59_03025, KQR59_05140.
- CMP <=> Cytidine. CMP + H2O <=> Cytidine + Orthophosphate (R00511, EC 3.1.3.5). Catalysed by 5'-nucleotidase: KQR59_03450.
- Cytidine <=> Uridine. Cytidine + H2O <=> Uridine + Ammonia (R01878, EC 3.5.4.5). Catalysed by cytidine deaminase: cdd (KQR59_03245).
- CMP <=> Cytidine. ATP + Cytidine <=> ADP + CMP (R00513, EC 2.7.1.48). Catalysed by uridine kinase: udk (KQR59_02995).
- CMP <=> Cytidine. UTP + Cytidine <=> UDP + CMP (R00516). Catalysed by uridine kinase: udk.
- CMP <=> Cytidine. GTP + Cytidine <=> GDP + CMP (R00517, EC 2.7.1.48). Catalysed by uridine kinase: udk.
- CMP <=> Cytidine. dATP + Cytidine <=> dADP + CMP (R01548). Catalysed by uridine kinase: udk.
- CMP <=> Cytidine. dGTP + Cytidine <=> dGDP + CMP (R02091). Catalysed by uridine kinase: udk.
- CMP <=> Cytidine. dCTP + Cytidine <=> dCDP + CMP (R02371). Catalysed by uridine kinase: udk.
- CMP <=> Cytidine. dUTP + Cytidine <=> dUDP + CMP (R02372). Catalysed by uridine kinase: udk.
- CDP <=> CMP. ATP + CMP <=> ADP + CDP (R00512, EC 2.7.4.25). Catalysed by CMP/dCMP kinase: cmk (KQR59_05325).
- dCTP <=> dUTP. dCTP + H2O <=> dUTP + Ammonia (R02325, EC 3.5.4.13). Catalysed by dCTP deaminase: dcd (KQR59_04845).
- dUDP <=> dUMP. ATP + dUMP <=> ADP + dUDP (R02098, EC 2.7.4.9). Catalysed by dTMP kinase: tmk.
- L-Serine <=> Dehydroalanine. L-Serine <=> Dehydroalanine + H2O (R00590, EC 4.3.1.17). Catalysed by L-serine dehydratase: KQR59_03460.
- L-Serine <=> 5,10-Methylenetetrahydromethanopterin. L-Serine + 5,6,7,8-Tetrahydromethanopterin <=> 5,10-Methylenetetrahydromethanopterin + Glycine + H2O (R09099, EC 2.1.2.1). Catalysed by glycine hydroxymethyltransferase: KQR59_06475.
- Chitin <=> N-Acetyl-D-glucosamine. Chitin + H2O <=> N-Acetyl-D-glucosamine + Chitin (R01206, EC 3.2.1.14). Catalysed by chitinase: KQR59_03070, KQR59_03085, KQR59_07780, KQR59_09200.
- Chitin <=> Chitobiose. Chitin + H2O <=> Chitobiose + Chitin (R02334, EC 3.2.1.14). Catalysed by chitinase: KQR59_03070, KQR59_03085, KQR59_07780, KQR59_09200.
- Chitobiose <=> N-Acetyl-D-glucosamine. Chitobiose + H2O <=> 2 N-Acetyl-D-glucosamine (R00022, EC 3.2.1.52). Catalysed by beta-N-acetylhexosaminidase: KQR59_05160; hexosaminidase: KQR59_05740.
- Uroporphyrinogen I <=> Coproporphyrinogen I. Uroporphyrinogen I <=> Coproporphyrinogen I + 4 CO2 (R04972, EC 4.1.1.37). Catalysed by uroporphyrinogen decarboxylase: hemE.
- Hydroxyproline <=> L-1-Pyrroline-3-hydroxy-5-carboxylate. Hydroxyproline + NAD+ <=> L-1-Pyrroline-3-hydroxy-5-carboxylate + NADH + H+ (R03291, EC 1.5.1.2). Catalysed by pyrroline-5-carboxylate reductase: KQR59_07650.
- Hydroxyproline <=> L-1-Pyrroline-3-hydroxy-5-carboxylate. Hydroxyproline + NADP+ <=> L-1-Pyrroline-3-hydroxy-5-carboxylate + NADPH + H+ (R03293, EC 1.5.1.2). Catalysed by pyrroline-5-carboxylate reductase: KQR59_07650.
- alpha-D-Ribose 1-phosphate <=> D-Ribose 5-phosphate (R01057, EC 5.4.2.2, 5.4.2.7). Catalysed by phosphoglucomutase: KQR59_02525; phosphopentomutase: KQR59_08425.
- UMP <=> Uridine. UMP + H2O <=> Uridine + Orthophosphate (R00963, EC 3.1.3.5). Catalysed by 5'-nucleotidase: KQR59_03450.
- UMP <=> Uracil. UMP + Diphosphate <=> Uracil + 5-Phospho-alpha-D-ribose 1-diphosphate (R00966, EC 2.4.2.9). Catalysed by uracil phosphoribosyltransferase: upp (KQR59_03075).
- UMP <=> Uridine. UTP + Uridine <=> UDP + UMP (R00967). Catalysed by uridine kinase: udk.
- UMP <=> Uridine. GTP + Uridine <=> GDP + UMP (R00968, EC 2.7.1.48). Catalysed by uridine kinase: udk.
- UMP <=> Uridine. ITP + Uridine <=> IDP + UMP (R00970). Catalysed by uridine kinase: udk.
- UMP <=> Uridine. dGTP + Uridine <=> dGDP + UMP (R01880). Catalysed by uridine kinase: udk.
- UMP <=> Uridine. dTTP + Uridine <=> dTDP + UMP (R02097). Catalysed by uridine kinase: udk.
- UMP <=> Uridine. dCTP + Uridine <=> dCDP + UMP (R02327). Catalysed by uridine kinase: udk.
- UMP <=> Uridine. dUTP + Uridine <=> dUDP + UMP (R02332). Catalysed by uridine kinase: udk.
- Riboflavin <=> FMN. FMN + H2O <=> Riboflavin + Orthophosphate (R00548, EC 3.1.3.2). Catalysed by acid phosphatase (class A): KQR59_00790, KQR59_06355, KQR59_07010.
- Thiamin diphosphate <=> Thiamin monophosphate. Thiamin diphosphate + H2O <=> Thiamin monophosphate + Orthophosphate (R00615, EC 3.6.1.-). Catalysed by ribosome biogenesis GTPase / thiamine phosphate phosphatase: rsgA.
- Thiamin diphosphate <=> Thiamin triphosphate. Thiamin diphosphate + ADP <=> Thiamin triphosphate + AMP (R11319, EC 2.7.4.3). Catalysed by adenylate kinase: adk.
- Inositol 1-phosphate <=> myo-Inositol. Inositol 1-phosphate + H2O <=> myo-Inositol + Orthophosphate (R01185, EC 3.1.3.25). Catalysed by myo-inositol-1(or 4)-monophosphatase: KQR59_06910.
- Menaquinone <=> Menaquinol. Menaquinone + H+ + NADH <=> Menaquinol + NAD+ (R02964, EC 1.6.5.2). Catalysed by NAD(P)H dehydrogenase (quinone): wrbA (KQR59_00890).
- 2-Polyprenyl-6-methoxyphenol <=> 2-Polyprenyl-6-methoxy-1,4-benzoquinone. 2-Polyprenyl-6-methoxyphenol + Oxygen <=> 2-Polyprenyl-6-methoxy-1,4-benzoquinone + H2O (R08773, EC 1.14.13.-). Catalysed by 2-octaprenyl-6-methoxyphenol hydroxylase: KQR59_06365.
- 2-Polyprenyl-6-methoxy-1,4-benzoquinone <=> 2-Polyprenyl-3-methyl-6-methoxy-1,4-benzoquinone. 2-Polyprenyl-6-methoxy-1,4-benzoquinone + S-Adenosyl-L-methionine <=> 2-Polyprenyl-3-methyl-6-methoxy-1,4-benzoquinone + S-Adenosyl-L-homocysteine (R08774). Catalysed by demethylmenaquinone methyltransferase / 2-methoxy-6-polyprenyl-1,4-benzoquinol methylase: ubiE.
- 2-Polyprenyl-3-methyl-6-methoxy-1,4-benzoquinone <=> 2-Polyprenyl-3-methyl-5-hydroxy-6-methoxy-1,4-benzoquinone. 2-Polyprenyl-3-methyl-6-methoxy-1,4-benzoquinone + Reduced acceptor + Oxygen <=> 2-Polyprenyl-3-methyl-5-hydroxy-6-methoxy-1,4-benzoquinone + Acceptor + H2O (R08775, EC 1.14.13.-). Catalysed by 3-demethoxyubiquinol 3-hydroxylase: coq7.
- Links Ubiquinol and Ubiquinone. 2 Ubiquinol + Oxygen + 4 H+ <=> 2 Ubiquinone + 2 H2O + 4 H+ (R11325, EC 7.1.1.7). Catalysed by cytochrome bd ubiquinol oxidase subunit I: KQR59_00925, KQR59_08500; cytochrome bd ubiquinol oxidase subunit II: cydB (KQR59_00920), KQR59_08505.
- meso-2,6-Diaminoheptanedioate <=> UDP-N-acetylmuramoyl-L-alanyl-gamma-D-glutamyl-meso-2,6-diaminopimelate. ATP + UDP-N-acetylmuramoyl-L-alanyl-D-glutamate + meso-2,6-Diaminoheptanedioate <=> ADP + Orthophosphate + UDP-N-acetylmuramoyl-L-alanyl-gamma-D-glutamyl-meso-2,6-diaminopimelate (R02788, EC 6.3.2.13). Catalysed by UDP-N-acetylmuramoyl-L-alanyl-D-glutamate--2,6-diaminopimelate ligase: KQR59_02570.
- UDP-N-acetylmuramoyl-L-alanyl-gamma-D-glutamyl-meso-2,6-diaminopimelate <=> UDP-N-acetylmuramoyl-L-alanyl-D-glutamyl-6-carboxy-L-lysyl-D-alanyl-D-alanine. ATP + UDP-N-acetylmuramoyl-L-alanyl-gamma-D-glutamyl-meso-2,6-diaminopimelate + D-Alanyl-D-alanine <=> ADP + Orthophosphate + UDP-N-acetylmuramoyl-L-alanyl-D-glutamyl-6-carboxy-L-lysyl-D-alanyl-D-alanine (R04617, EC 6.3.2.10). Catalysed by UDP-N-acetylmuramoyl-tripeptide--D-alanyl-D-alanine ligase: KQR59_02580.
- UDP-N-acetylmuramoyl-L-alanyl-D-glutamyl-6-carboxy-L-lysyl-D-alanyl-D-alanine <=> Undecaprenyl-diphospho-N-acetylmuramoyl-L-alanyl-D-glutamyl-meso-2,6-diaminopimeloyl-D-alanyl-D-alanine. UDP-N-acetylmuramoyl-L-alanyl-D-glutamyl-6-carboxy-L-lysyl-D-alanyl-D-alanine + di-trans,poly-cis-Undecaprenyl phosphate <=> UMP + Undecaprenyl-diphospho-N-acetylmuramoyl-L-alanyl-D-glutamyl-meso-2,6-diaminopimeloyl-D-alanyl-D-alanine (R05630, EC 2.7.8.13). Catalysed by phospho-N-acetylmuramoyl-pentapeptide-transferase: mraY (KQR59_02660).
- Undecaprenyl-diphospho-N-acetylmuramoyl-L-alanyl-D-glutamyl-meso-2,6-diaminopimeloyl-D-alanyl-D-alanine <=> Undecaprenyl-diphospho-N-acetylmuramoyl-(N-acetylglucosamine)-L-alanyl-D-glutamyl-meso-2,6-diaminopimeloyl-D-alanyl-D-alanine. Undecaprenyl-diphospho-N-acetylmuramoyl-L-alanyl-D-glutamyl-meso-2,6-diaminopimeloyl-D-alanyl-D-alanine + UDP-N-acetyl-alpha-D-glucosamine <=> Undecaprenyl-diphospho-N-acetylmuramoyl-(N-acetylglucosamine)-L-alanyl-D-glutamyl-meso-2,6-diaminopimeloyl-D-alanyl-D-alanine + UDP (R05032, EC 2.4.1.227). Catalysed by UDP-N-acetylglucosamine--N-acetylmuramyl-(pentapeptide) pyrophosphoryl-undecaprenol N-acetylglucosamine transferase: murG (KQR59_06095).
- Sucrose <=> D-Glucose + D-Fructose. Sucrose + H2O <=> D-Fructose + D-Glucose (R00801, EC 3.2.1.20, 3.2.1.26). Catalysed by alpha-glucosidase: KQR59_04765; beta-fructofuranosidase: KQR59_00185.
- alpha,alpha-Trehalose <=> D-Glucose. alpha,alpha-Trehalose + H2O <=> 2 D-Glucose (R00010, EC 3.2.1.28). Catalysed by alpha,alpha-trehalase: KQR59_06820.
- Indolepyruvate <=> Indole-3-acetaldehyde. Indolepyruvate <=> Indole-3-acetaldehyde + CO2 (R01974, EC 4.1.1.74). Catalysed by indolepyruvate decarboxylase: KQR59_00530.
- 3-Hydroxyanthranilate <=> Cinnavalininate. 2 3-Hydroxyanthranilate + 4 Oxygen <=> Cinnavalininate + 2 Superoxide + 2 Hydrogen peroxide + 2 H+ (R02670, EC 1.11.1.21, 1.11.1.6). Catalysed by catalase: KQR59_05340; catalase-peroxidase: katG.
- Nicotinate D-ribonucleotide <=> Nicotinate D-ribonucleoside. Nicotinate D-ribonucleotide + H2O <=> Nicotinate D-ribonucleoside + Orthophosphate (R03346, EC 3.1.3.5). Catalysed by 5'-nucleotidase: KQR59_03450.
